Vitamin A metabolism in Campylobacter coli 2553
Subsystem of AGORA2 Campylobacter coli 2553, a genome-scale metabolic model of Campylobacter coli 2553, version 2.01. It holds 4 reactions and 5 genes.

1. Retinol Dehydrogenase (All-Trans) (RDH1), EC 1.1.1.1, 1.1.1.105
   NAD+ + All-trans-Retinol ⇌ H+ + NADH + All-trans-Retinal  (cytosol)
   Genes: WP_002789702.1 or CCO106_RS03715

2. Retinol Isomerase (11-Cis) (RETI1), EC 5.2.1.7
   All-trans-Retinol ⇌ 11-cis-retinol  (cytosol)
   Genes: WP_002779151.1

3. Long-Chain-Alcohol O-Fatty-Acyltransferase (HMR_6671), EC 2.3.1.75, 2.3.1.76, 2.3.1.135
   Palmitoyl-CoA (n-C16:0CoA) + 11-cis-retinol ⇌ 11-Cis-Retinyl-Palmitate + CoA  (cytosol)
   Genes: CCO106_RS07170 or WP_002789906.1

4. Acyl-CoA:retinol O-acyltransferase (RTNLAT)
   Acyl coenzyme A + All-trans-Retinol ⇌ Retinyl Ester + CoA + H+  (cytosol)
   Genes: WP_002789906.1 or CCO106_RS07170